One subsystem of AAA278I18_SEED_model (celawson87/reverseEcology), a genome-scale metabolic model of an organism or community that the file does not name: 4 reactions and 3 genes.
The model file names no subsystems; reactions are grouped by the subsystem or pathway that their identifiers have in BiGG, VMH, KEGG or MetaCyc, so a group may be only a fragment of its pathway.

1. (S)-3-Hydroxybutanoyl-CoA 3-epimerase, EC 5.1.2.3
   (S)-3-Hydroxybutyryl-CoA ⇌ (R)-3-Hydroxybutanoyl-CoA  (cytosol_0)
   Genes: kb|g.261710.CDS.348

2. (S)-3-Hydroxybutanoyl-CoA:NAD+ oxidoreductase, EC 1.1.1.35
   (S)-3-Hydroxybutyryl-CoA + NAD ⇌ H+ + NADH + Acetoacetyl-CoA  (cytosol_0)
   Genes: unknown gene and kb|g.261710.CDS.348

3. Acetyl-CoA:acetyl-CoA C-acetyltransferase, EC 2.3.1.16
   2 Acetyl-CoA ⇌ CoA + Acetoacetyl-CoA  (cytosol_0)
   Genes: kb|g.261710.CDS.349

4. (S)-3-Hydroxybutanoyl-CoA hydro-lyase, EC 4.2.1.17
   (S)-3-Hydroxybutyryl-CoA ⇌ Crotonyl-CoA + H2O  (cytosol_0)
   Genes: kb|g.261710.CDS.348 or kb|g.261710.CDS.368

Genes: kb|g.261710.CDS.348, kb|g.261710.CDS.368, kb|g.261710.CDS.349

Subsystem: Fatty Acid Degradation